coreHMR (BIMIB-DISCo/popFBA), a genome-scale metabolic model of an organism or community that the file does not name: subsystems with one or two reactions
The model file names no subsystems; reactions are grouped by the subsystem or pathway that their identifiers have in BiGG, VMH, KEGG or MetaCyc, so a group may be only a fragment of its pathway.

- pyruvatem + Hm + ATPm + HCO3m => OAAm + ADPm + Pim in the mitochondrion. Pyruvate carboxylase (EC 6.4.1.1), no gene assigned.
Subsystem: TCA cycle

- NADm + malatem <=> NADHm + Hm + OAAm in the mitochondrion. Malate dehydrogenase (ubiquinone 8 as acceptor), no gene assigned.
- acetyl_CoAm + OAAm + H2Om => CoAm + citratem in the mitochondrion. Citrate synthase (EC 2.3.3.1, 2.3.3.16, 2.3.3.3), no gene assigned.
Subsystem: Citric Acid Cycle

- NH3c + ATPc + xanthosine 5 phosphatec => AMPc + GMPc + Ppic in the cytoplasm. GMP synthase (EC 6.3.5.2), no gene assigned.
Subsystem: Purine and Pyrimidine Biosynthesis

- Hc + O2c + NADPHc + squalenec <=> H2Oc + NADPc + squalene 2 3 oxidec in the cytoplasm. SQLE, no gene assigned.
Subsystem: Cholesterol metabolism